P1_D1 (Mvgnu/glyclact), a genome-scale metabolic model of an organism or community that the file does not name: subsystems with one or two reactions
The model file names no subsystems; reactions are grouped by the subsystem or pathway that their identifiers have in BiGG, VMH, KEGG or MetaCyc, so a group may be only a fragment of its pathway.

1. 1,3-propanediol dehydrogenase
   H+ + L-Lactaldehyde + Nicotinamide adenine dinucleotide phosphate - reduced <-> 1,3-Propanediol + Nicotinamide adenine dinucleotide phosphate  (cytosol)
2. Manose epimerase
   D-Mannose <-> D-Glucose  (cytosol)
Subsystem: Alternate Carbon

1. 3-oxoadipyl-CoA thiolase, EC 2.3.1.16, 2.3.1.174
   Coenzyme A + 3-Oxoadipyl-CoA -> Acetyl-CoA + Succinyl-CoA  (cytosol)
   Genes: LEKOLBFH_02334 or LEKOLBFH_03469
2. 4 carboxymuconolactone decarboxylase, EC 4.1.1.44
   4-Carboxymuconolactone + H+ -> 5-Oxo-4,5-dihydrofuran-2-acetate + CO2  (cytosol)
   Genes: LEKOLBFH_04171
Subsystem: Benzoate degradation

1. Acyl-CoA dehydrogenase (hexadecanoyl-CoA)
   Nicotinamide adenine dinucleotide + Palmitoyl-CoA (n-C16:0CoA) <-> H+ + Trans-Hexadec-2-enoyl-CoA + Nicotinamide adenine dinucleotide - reduced  (cytosol)
   Genes: LEKOLBFH_01336
Subsystem: Lipids

1. Acid phosphatase (FMN), EC 3.1.3.102, 3.1.3.2
   FMN C17H19N4O9P + H2O -> Phosphate + Riboflavin C17H20N4O6  (cytosol)
   Genes: LEKOLBFH_00641 or LEKOLBFH_01079 or LEKOLBFH_02093 or LEKOLBFH_04580
Subsystem: Riboflavin metabolism

1. Adenosylcobinamide-phosphate synthase, EC 6.3.1.10
   Adenosyl-cobyric acid + 1-Aminopropan-2-ol + ATP -> Adenosyl cobinamide + ADP + H+ + Phosphate  (cytosol)
   Genes: LEKOLBFH_02484 or LEKOLBFH_03115
2. Adenosylcobinamide-phosphate synthase, EC 6.3.1.10
   Adenosyl-cobyric acid + D-1-Aminopropan-2-ol O-phosphate + ATP -> Adenosyl cobinamide phosphate + ADP + H+ + Phosphate  (cytosol)
   Genes: LEKOLBFH_03115
Subsystem: Vitamins and Cofactor Biosynthesis

1. MNXR85327, EC 3.5.1.90
   Adenosyl cobinamide + H2O <-> Adenosyl-cobyric acid + 1-Aminopropan-2-ol  (cytosol)
Subsystem: Vitamins & Cofactor Biosynthesis

1. Selenate adenylyltransferase, EC 2.7.7.4
   ATP + H+ + Selenate -> Adenylylselenate + Diphosphate  (cytosol)
2. Adenylyl-selenate kinase, EC 2.7.1.25
   Adenylylselenate + ATP -> 3'-Phosphoadenylylselenate + ADP + H+  (cytosol)
Subsystem: Selenoamino acid metabolism

1. 2 aminoethylphosphonate pyruvate transaminase, EC 2.6.1.37
   2-Aminoethylphosphonate + Pyruvate -> Phosphonoacetaldehyde + L-Alanine + H+  (cytosol)
Subsystem: aminophosphonate metabolism

1. 4 amino 5 hydroxymethyl 2 methylpyrimidine synthetase
   5-amino-1-(5-phospho-D-ribosyl)imidazole + H2O -> 4-Amino-5-hydroxymethyl-2-methylpyrimidine + Glycolaldehyde + 0.5 O2 + Phosphate  (cytosol)
   Genes: LEKOLBFH_01928
Subsystem: Coenzymes and prosthetic groups

1. Phosphoribosylaminoimidazole carboxylase, EC 4.1.1.21
   5-amino-1-(5-phospho-D-ribosyl)imidazole + CO2 <-> 5-amino-1-(5-phospho-D-ribosyl)imidazole-4-carboxylate + H+  (cytosol)
   Genes: LEKOLBFH_04521
Subsystem: IMP Biosynthesis

1. ALDR
   D Arabinose + H+ + Nicotinamide adenine dinucleotide phosphate - reduced -> Arabl D c + Nicotinamide adenine dinucleotide phosphate  (cytosol)
2. AL4D
   Arabl D c + Nicotinamide adenine dinucleotide -> H+ + Nicotinamide adenine dinucleotide - reduced + D-Xylulose  (cytosol)
   Genes: LEKOLBFH_04678
Subsystem: Arabinogalactan biosynthesis

1. D-alanine transaminase, EC 2.6.1.21
   2-Oxoglutarate + D-Alanine <-> D-Glutamate + Pyruvate  (cytosol)
   Genes: LEKOLBFH_04277
Subsystem: Stickland Reaction

1. Amidase, EC 3.5.1.4
   Acetamide + H2O -> Acetate + Ammonium  (cytosol)
   Genes: LEKOLBFH_01338
2. Choline dehydrogenase, EC 1.1.1.1
   Choline + Nicotinamide adenine dinucleotide -> Betaine aldehyde + H+ + Nicotinamide adenine dinucleotide - reduced  (cytosol)
   Genes: LEKOLBFH_01581 or LEKOLBFH_02116
Subsystem: Other Amino Acid Metabolism

1. S-adenosylmethione:2-demthylmenaquinone methyltransferase (menaquinone 8)
   2-Demethylmenaquinone 8 + S-Adenosyl-L-methionine + H+ -> S-Adenosyl-L-homocysteine + Menaquinol 8  (cytosol)
   Genes: LEKOLBFH_00535
Subsystem: Ubiquinone Biosynthesis

1. Beta-ureidopropionase, EC 3.5.1.6
   N-Carbamoyl-beta-alanine + H2O + 2 H+ -> Beta-Alanine + CO2 + Ammonium  (cytosol)
   Genes: LEKOLBFH_00889
2. Thymidylate synthase (FAD dependent), EC 2.1.1.148
   DUMP + H+ + 5,10-Methylenetetrahydrofolate + Nicotinamide adenine dinucleotide phosphate - reduced -> DTMP + Nicotinamide adenine dinucleotide phosphate + 5,6,7,8-Tetrahydrofolate  (cytosol)
Subsystem: Pyrimidine metabolism

1. Catalase, EC 1.11.1.21, 1.11.1.6
   2 Hydrogen peroxide -> 2 H2O + O2  (cytosol)
   Genes: LEKOLBFH_00192 or LEKOLBFH_04174
2. Superoxide dismutase, EC 1.15.1.1
   2 H+ + 2 Superoxide anion -> Hydrogen peroxide + O2  (cytosol)
   Genes: LEKOLBFH_04133 or LEKOLBFH_04655
Subsystem: ROS Detoxification

1. Cellulose synthase  UDP forming
   H2O [cytosol] + 4 UDPglucose [cytosol] -> Cellulose (n=4 repeating units) [periplasm] + 4 H+ [cytosol] + 4 UDP [cytosol]
2. Endo 1 4 D glucanase cellolose
   Cellulose (n=4 repeating units) + H2O -> 2 Cellobiose  (periplasm)
Subsystem: Cell Envelope Biosynthesis, Cellulose Metabolism

1. Cellobiose phosphorylase, EC 2.4.1.20
   Cellobiose + Phosphate <-> D-Glucose 1-phosphate + D-Glucose  (cytosol)
   Genes: LEKOLBFH_00321
Subsystem: Cellulose Metabolism

1. Choline dehydrogenase  FAD dependent, EC 1.1.99.1
   Choline + Flavin adenine dinucleotide oxidized -> Betaine aldehyde + Flavin adenine dinucleotide reduced  (cytosol)
   Genes: LEKOLBFH_04471
Subsystem: Other function

1. CMCBTFL
   Carboxymycobactin T (R=8 carbon, final carbon is carboxyl group) [cytosol] + Iron (Fe3+) [extracellular space] -> Iron(III) chelated carboxymycobactin T (R=8 carbon, final carbon is carboxyl group) [cytosol]
   Genes: LEKOLBFH_01020
2. CMCBTFU
   Iron(III) chelated carboxymycobactin T (R=8 carbon, final carbon is carboxyl group) -> Carboxymycobactin T (R=8 carbon, final carbon is carboxyl group) + Iron (Fe3+) + H+  (cytosol)
   Genes: LEKOLBFH_01020
Subsystem: Redox Metabolism

1. Catechol oxygen 2 3-oxidoreductasedecyclizing
   Catechol + O2 -> 2-Hydroxymuconate semialdehyde  (cytosol)
2. Ribokinase reversible
   ATP + D-Ribose -> ADP + Alpha-D-Ribose 5-phosphate + H+  (cytosol)
   Genes: LEKOLBFH_01450
Subsystem: Carbohydrate Metabolism

1. Cyanide sulfurtransferase, EC 2.8.1.1
   Hydrogen cyanide + Thiosulfate -> H+ + Sulfite + Thiocyanate  (cytosol)
   Genes: LEKOLBFH_01431 or LEKOLBFH_01601 or LEKOLBFH_03362 or LEKOLBFH_04420
Subsystem: Sulfite metabolism

1. DABA aminotransferase
   L-2,4-Diaminobutanoate + 2-Oxoglutarate + H+ <-> L-Aspartate 4-semialdehyde + L-Glutamate  (cytosol)
Subsystem: Alternate Carbon and Nitrogen source, Ectoine Metabolism

1. DACL
   4-aminobenzoate-glutamate + H2O + H+ <-> 4-Aminobenzoate + D-Glutamate  (cytosol)
   Genes: LEKOLBFH_04378
Subsystem: Folate biosynthesis

1. Dihydrofolate reductase (NAD+), EC 1.5.1.3
   7,8-Dihydrofolate + H+ + Nicotinamide adenine dinucleotide - reduced -> Nicotinamide adenine dinucleotide + 5,6,7,8-Tetrahydrofolate  (cytosol)
Subsystem: One carbon pool by folate

1. Enolase-phosphatase E1, EC 3.1.3.77
   2,3-diketo-5-methylthio-1-phosphopentane + H2O -> 1,2-Dihydroxy-5-(methylthio)pent-1-en-3-one + Phosphate  (cytosol)
Subsystem: Methionine Salvage

1. Fatty-acid--CoA ligase (octanoate), EC 6.2.1.3
   ATP + Coenzyme A + Octanoate (n-C8:0) -> AMP + Octanoyl-CoA (n-C8:0CoA) + Diphosphate  (cytosol)
Subsystem: Fatty acid activation

1. FAD_14
   Coenzyme A + Flavin adenine dinucleotide oxidized + H2O + Nicotinamide adenine dinucleotide + Octadecenoyl-CoA (n-C18:1CoA) -> Acetyl-CoA + Flavin adenine dinucleotide reduced + H+ + Hexadecenoyl-CoA (n-C16:1CoA) + Nicotinamide adenine dinucleotide - reduced  (cytosol)
Subsystem: Beta oxidation of unsaturated fatty acids

1. Fatty acid biosynthesis (n-C14:1)
   Dodecanoyl-ACP (n-C12:0ACP) + 2 H+ + Malonyl-[acyl-carrier protein] + Nicotinamide adenine dinucleotide phosphate - reduced -> Acyl carrier protein + CO2 + H2O + Nicotinamide adenine dinucleotide phosphate + Cis-tetradec-7-enoyl-[acyl-carrier protein] (n-C14:1)  (cytosol)
   Genes: LEKOLBFH_03283
Subsystem: Fatty acid synthesis

1. Formate dehydrogenase, EC 1.2.1.2
   Formate + Nicotinamide adenine dinucleotide -> CO2 + Nicotinamide adenine dinucleotide - reduced  (cytosol)
   Genes: LEKOLBFH_00267 or LEKOLBFH_03776 or LEKOLBFH_04102 or LEKOLBFH_04108
Subsystem: Methane metabolism

1. FMN dependent monooxygenase  taurine
   Flavin mononucleotide reduced C17H21N4O9P + O2 + Taurine -> Aminoacetaldehyde C2H5NO + FMN C17H19N4O9P + H2O + H+ + Sulfite  (cytosol)
Subsystem: Phosphate and sulfur

1. FMN reductase  NADPH dependent
   FMN C17H19N4O9P + H+ + Nicotinamide adenine dinucleotide phosphate - reduced -> Flavin mononucleotide reduced C17H21N4O9P + Nicotinamide adenine dinucleotide phosphate  (cytosol)
   Genes: LEKOLBFH_00590
Subsystem: Membrane bioenergetics

1. Galacturonate dehydrogenase
   D-Galacturonate + H2O + Nicotinamide adenine dinucleotide <-> D-Galactarate + 2 H+ + Nicotinamide adenine dinucleotide - reduced  (cytosol)
2. Glucoronate dehydrogenase
   D-Glucuronate + H2O + Nicotinamide adenine dinucleotide <-> D-Glucarate + 2 H+ + Nicotinamide adenine dinucleotide - reduced  (cytosol)
Subsystem: Alternate Carbon, Ascorbate and Aldarate Metabolism

1. D-glucarate transport via proton symport, reversible
   D-Glucarate [extracellular space] + H+ [extracellular space] -> D-Glucarate [cytosol] + H+ [cytosol]
   Genes: LEKOLBFH_02305
Subsystem: Putative Transporters

1. Glycolate oxidase, EC 1.1.3.15
   Glycolate + O2 -> Glyoxylate + Hydrogen peroxide  (cytosol)
   Genes: LEKOLBFH_00062
Subsystem: Glyoxylate and dicarboxylate metabolism

1. Hydrolysis of glycylycine for uptake
   Glycylglycine + H2O -> 2 Glycine  (cytosol)
2. Hydrolysis of Leucylleucine in the small intestine for cellular uptake, EC 3.4.13
   H2O + Leucylleucine <-> 2 L-Leucine  (cytosol)
Subsystem: Alternate Carbon and Nitrogen source, Dipeptide Metabolism

1. Glutathione peridoxase, EC 1.11.1.9
   2 Reduced glutathione + Hydrogen peroxide -> Oxidized glutathione + 2 H2O  (cytosol)
   Genes: LEKOLBFH_00009 or LEKOLBFH_00091
Subsystem: Glutathione metabolism

1. Hydroxylamine reductase, EC 1.7.1.10, 1.7.99.1
   2 H+ + Hydroxylamine + Nicotinamide adenine dinucleotide - reduced <-> H2O + Nicotinamide adenine dinucleotide + Ammonium  (cytosol)
   Genes: LEKOLBFH_02064
Subsystem: Nitrite metabolism

1. Ketol-acid reductoisomerase
   (S)-2-Aceto-2-hydroxybutanoate -> (R)-3-Hydroxy-3-methyl-2-oxopentanoate  (cytosol)
2. Ketol-acid reductoisomerase, (R)-2,3-Dihydroxy-3-methylpentanoate forming
   (R)-3-Hydroxy-3-methyl-2-oxopentanoate + H+ + Nicotinamide adenine dinucleotide phosphate - reduced -> (R)-2,3-Dihydroxy-3-methylpentanoate + Nicotinamide adenine dinucleotide phosphate  (cytosol)
Subsystem: Amino acid metabolism: Valine, Leucine and Isoleucine biosynthesis

1. B-ketoacyl synthetase (palmitate, n-C16:0), EC 2.3.1.41, 2.3.1.85
   Acetyl-CoA + 20 H+ + 7 Malonyl CoA + 14 Nicotinamide adenine dinucleotide phosphate - reduced -> 7 CO2 + 8 Coenzyme A + 6 H2O + Hexadecanoate (n-C16:0) + 14 Nicotinamide adenine dinucleotide phosphate  (cytosol)
   Genes: LEKOLBFH_03283
Subsystem: Fatty acid elongation

1. R00457
   2-Oxoglutarate + L-Lysine <-> L 2 Aminoadipate 6 semialdehyde + L-Glutamate  (cytosol)
Subsystem: L-alpha-aminoadipic acid (L-AAA) biosynthesis

1. Myo Inositol 1 phosphate synthase, EC 5.5.1.4
   D-Glucose 6-phosphate -> 1D-myo-Inositol 1-phosphate  (cytosol)
Subsystem: Inositol phosphate metabolism

1. NAD diphosphatase, peroxisomal
   H2O + Nicotinamide adenine dinucleotide <-> AMP + NMN + 2 H+  (cytosol)
   Genes: LEKOLBFH_01636
Subsystem: Lipid Metabolism

1. Nitrite transport, extracellular
   Nitrite [cytosol] <-> Nitrite [extracellular space]
   Genes: LEKOLBFH_01903 or LEKOLBFH_04511
Subsystem: Channel-type facilitator

1. Ammomnium proton dissociation
   H+ + Ammonia <-> Ammonium  (cytosol)
   Genes: none (spontaneous)
Subsystem: Other

1. Nitrate transport, extracellular
   Nitrate [extracellular space] <-> Nitrate [cytosol]
   Genes: LEKOLBFH_01903
Subsystem: NO3 transport

1. Nucleoside-triphosphatase (ATP), EC 3.6.1.15, 3.6.1.3, 3.6.1.5, 3.6.1.8, 3.6.3.1, 3.6.3.10, 3.6.3.11, 3.6.3.12, 3.6.3.14, 3.6.3.15, 3.6.3.16, 3.6.3.17, 3.6.3.18, 3.6.3.19, 3.6.3.2, 3.6.3.20, 3.6.3.21, 3.6.3.22, 3.6.3.23, 3.6.3.24, 3.6.3.25, 3.6.3.26, 3.6.3.27, 3.6.3.28, 3.6.3.29, 3.6.3.3, 3.6.3.30, 3.6.3.31, 3.6.3.32, 3.6.3.33, 3.6.3.34, 3.6.3.35, 3.6.3.36, 3.6.3.37, 3.6.3.38, 3.6.3.39, 3.6.3.4, 3.6.3.40, 3.6.3.41, 3.6.3.42, 3.6.3.43, 3.6.3.44, 3.6.3.46, 3.6.3.47, 3.6.3.48, 3.6.3.49, 3.6.3.5, 3.6.3.50, 3.6.3.51, 3.6.3.52, 3.6.3.53, 3.6.3.54, 3.6.3.6, 3.6.3.7, 3.6.3.8, 3.6.3.9, 3.6.4.1, 3.6.4.10, 3.6.4.11, 3.6.4.12, 3.6.4.13, 3.6.4.2, 3.6.4.3, 3.6.4.4, 3.6.4.5, 3.6.4.6, 3.6.4.7, 3.6.4.8, 3.6.4.9
   ATP + H2O -> ADP + H+ + Phosphate  (cytosol)
   Genes: LEKOLBFH_02795 or LEKOLBFH_03218
2. ATP maintenance requirement, EC 3.6.1.15, 3.6.1.3, 3.6.1.5
   ATP + H2O -> ADP + H+ + Phosphate  (cytosol)
Subsystem: Biomass and maintenance functions

1. 2-oxoisovalerate dehydrogenase (acylating; 4-methyl-2-oxopentaoate), EC 1.2.1.25
   4-Methyl-2-oxopentanoate + Coenzyme A + Nicotinamide adenine dinucleotide <-> CO2 + Isovaleryl-CoA + Nicotinamide adenine dinucleotide - reduced  (cytosol)
Subsystem: Valine, leucine and isoleucine degradation

1. Pyruvate dehydrogenase (dihydrolipoamide dehydrogenase) reversible, EC 1.8.1.4
   Dihydrolipoamide + Nicotinamide adenine dinucleotide -> H+ + Lipoamide + Nicotinamide adenine dinucleotide - reduced  (cytosol)
   Genes: LEKOLBFH_00968
Subsystem: TCA cycle

1. Phenethylamine oxidase, EC 1.4.3.21, 1.4.3.22, 1.4.3.4, 1.4.3.6
   H2O + O2 + Phenethylamine -> Hydrogen peroxide + Ammonium + Phenylacetaldehyde  (cytosol)
Subsystem: Phenylalanine metabolism

1. L Phenylalanine tetrahydrobiopterinoxygen oxidoreductase  Tetrahydromonapterin
   O2 + L-Phenylalanine + Tetrahydromonapterin -> Dihydromonapterin + H2O + L-Tyrosine  (cytosol)
Subsystem: Aromatic Compounds Degradation, Homogentisate pathway

1. PPNDH2
   Flavin adenine dinucleotide oxidized + Propanoyl-CoA <-> Flavin adenine dinucleotide reduced + Propenoyl-CoA  (cytosol)
Subsystem: Propanoate metabolism

1. Phosphoribosylamine---glycine ligase, EC 6.3.4.13
   ATP + Glycine + 5-Phospho-beta-D-ribosylamine <-> ADP + N1-(5-Phospho-D-ribosyl)glycinamide + H+ + Phosphate  (cytosol)
Subsystem: Purine metabolism (De novo)

1. Pseudouridylate synthase
   Alpha-D-Ribose 5-phosphate + Uracil -> H2O + Pseudouridine 5 phosphate  (cytosol)
   Genes: LEKOLBFH_04333
Subsystem: Translation

1. Raffinose galactohydrolase, EC 3.2.1.22
   H2O + Raffinose -> D-Galactose + Sucrose  (cytosol)
   Genes: LEKOLBFH_03100
Subsystem: Galactose metabolism

1. Raffinose hydrolyzing enzyme, EC 3.2.1.26
   H2O + Raffinose -> D-Fructose + Melibiose  (cytosol)
   Genes: LEKOLBFH_01237 or LEKOLBFH_01239
Subsystem: Raffinose Metabolism

1. Superoxide dismutase, EC 1.15.1.1
   2 H+ + 2 Superoxide anion -> Hydrogen peroxide + O2  (periplasm)
   Genes: LEKOLBFH_04646
Subsystem: superoxide radicals degradation

1. Thiaminase, EC 3.5.99.2
   H2O + Thiamin -> 4-Amino-5-hydroxymethyl-2-methylpyrimidine + 4-Methyl-5-(2-hydroxyethyl)-thiazole + H+  (cytosol)
Subsystem: Thiamine metabolism

1. Tryptophan transaminase, EC 2.6.1.27
   2-Oxoglutarate + L-Tryptophan <-> L-Glutamate + Indolepyruvate  (cytosol)
   Genes: LEKOLBFH_04243
Subsystem: Tryptophan metabolism

1. UDP-N-acetyl-D-glucosamine 2-epimerase (Hydrolysis), EC 3.2.1.183, 5.1.3.14, 5.1.3.7
   H2O + UDP-N-acetyl-D-glucosamine <-> N-Acetyl-D-mannosamine + H+ + UDP  (cytosol)
   Genes: LEKOLBFH_03392
Subsystem: Aminosugar metabolism

1. Urease, EC 3.5.1.5
   H2O + 2 H+ + Urea -> CO2 + 2 Ammonium  (cytosol)
   Genes: (LEKOLBFH_03841 and LEKOLBFH_03842 and LEKOLBFH_03843) or (LEKOLBFH_03840 and LEKOLBFH_03843 and LEKOLBFH_03845 and LEKOLBFH_03846 and LEKOLBFH_03847)
Subsystem: UREA CYCLE

1. Uricase, EC 1.7.3.3
   2 H2O + O2 + Urate -> Allantoin + CO2 + Hydrogen peroxide  (cytosol)
Subsystem: Nucleotides and nucleic acids